One subsystem of Generated by homology with MetaCyc database (JunGeng/Microbiota-D3), a genome-scale metabolic model of Dorea longicatena DSM 13814: 3 reactions and 3 genes.

- ACYL-COA + ACYL-SN-GLYCEROL-3P -> CoA + 1-acyl-2-hexadecenoyl-sn-glycero-3-phosphate in the system. lysophosphatidate acyltransferase;acyl-CoA:1-acyl-sn-glycerol-3-phosphate 2-O-acyltransferase;1-acyl-sn-glycerol-3-phosphate acyltransferase gamma;1-acyl-sn-glycerol-3-phosphate acyltransferase epsilon;1-acyl-sn-glycerol-3-phosphate acyl transferase;1-acyl-sn-glycerol-3-phosphate acyltransferase delta;1-acyl-sn-glycerol-3-phosphate acyltransferase beta;1-acyl-sn-glycero-3-phosphate acyltransferase (EC 2.3.1.51), encoded by NQ508_RS01290 [WP_006426925.1].
- CTP + 1-acyl-2-hexadecenoyl-sn-glycero-3-phosphate + H+ -> CDP-DAG + diphosphate in the system. phosphatidate cytidylyltransferase;CTP:phosphatidate cytidyltransferase;CDP-diacylglycerol synthase (EC 2.7.7.41), encoded by NQ508_RS05740 [WP_006426849.1].
- glycerone phosphate + NADH-P-OR-NOP + H+ -> sn-glycerol 3-phosphate + NAD(P)+ in the system. glycerol-3-phosphate dehydrogenase (EC 1.1.1.94), encoded by NQ508_RS06305 [WP_006426729.1].

Genes: NQ508_RS01290, NQ508_RS06305, NQ508_RS05740

Subsystem: CDP-diacylglycerol biosynthesis I